Lactobacillus fermentum L930BB (Tjmoutinho/Lactobacillus): Lysine biosynthesis
Organism: Limosilactobacillus fermentum L930BB
7 reactions and 4 genes.
The model file names no subsystems; reactions are grouped by the subsystem or pathway that their identifiers have in BiGG, VMH, KEGG or MetaCyc, so a group may be only a fragment of its pathway.

reaction | equation | compartment | EC | gene rule | PMID
rxn01972_c: N6-Acetyl-LL-2,6-diaminoheptanedioate amidohydrolase | H2O + N-acetyl-LL-2,6-diaminopimelate ⇌ Acetate + LL-2,6-Diaminopimelate | cytosol | 3.5.1.47 | 1407052_._3_._peg_._1078 | -
rxn01974_c: LL-2,6-Diaminoheptanedioate 2-epimerase | LL-2,6-Diaminopimelate ⇌ meso-2,6-Diaminopimelate | cytosol | 5.1.1.7 | 1407052_._3_._peg_._1082 | -
rxn00313_c: meso-2,6-diaminoheptanedioate carboxy-lyase (L-lysine-forming) | H+ + meso-2,6-Diaminopimelate ⇌ CO2 + L-Lysine | cytosol | 4.1.1.20 | 1407052_._3_._peg_._1080 | -
rxn02011_c: UDP-N-acetylmuramoyl-L-alanyl-D-glutamate:(L)-meso-2,6-diaminoheptanedioate gamma-ligase (ADP-forming) | ATP + meso-2,6-Diaminopimelate + UDP-N-acetylmuramoyl-L-alanyl-D-glutamate → ADP + Phosphate + H+ + UDP-N-acetylmuramoyl-L-alanyl-D-gamma-glutamyl-meso-2-6-diaminopimelate | cytosol | 6.3.2.13 | - | -
rxn03164_c: UDP-N-acetylmuramoyl-L-alanyl-D-glutamyl-meso-2,6-diaminoheptanedioate:D-alanyl-D-alanine ligase(ADP-forming) | ATP + Ala-Ala + UDP-N-acetylmuramoyl-L-alanyl-D-gamma-glutamyl-meso-2-6-diaminopimelate → ADP + Phosphate + H+ + UDP-N-acetylmuramoyl-L-alanyl-D-glutamyl-6-carboxy-L-lysyl-D-alanyl- D-alanine | cytosol | 6.3.2.10, 6.3.2.15 | - | -
rxn03012_c: rxn03012 | L-2-Amino-6-oxopimelate → H2O + H+ + tetrahydrodipicolinate | cytosol | 3.5.99.- | - | -
rxn03030_c: Acetyl-CoA:L-2,3,4,5-tetrahydrodipicolinate N2-acetyltransferase | H2O + Acetyl-CoA + tetrahydrodipicolinate ⇌ CoA + L-2-Acetamido-6-oxopimelate | cytosol | 2.3.1.89 | 1407052_._3_._peg_._1079 | -